# Cardiolipin Biosynthesis CL(i-13:0/14:0/i-20:0/21:0) (PW316409)

Organism: Mus musculus
Category: Metabolic
Propagated by homology from PW233357

## Description
Cardiolipin (CL) is an important component of the inner mitochondrial membrane where it constitutes about 20% of the total lipid composition. It is essential for the optimal function of numerous enzymes that are involved in mitochondrial energy metabolism (Wikipedia). Cardiolipin biosynthesis occurs mainly in the mitochondria, but there also exists an alternative synthesis route for CDP-diacylglycerol that takes place in the endoplasmic reticulum. This second route may supplement this pathway. All membrane-localized enzymes are coloured dark green in the image. First, dihydroxyacetone phosphate (or glycerone phosphate) from glycolysis is used by the cytosolic enzyme glycerol-3-phosphate dehydrogenase [NAD(+)] to synthesize sn-glycerol 3-phosphate. Second, the mitochondrial outer membrane enzyme glycerol-3-phosphate acyltransferase esterifies an acyl-group to the sn-1 position of sn-glycerol 3-phosphate to form 1-acyl-sn-glycerol 3-phosphate (lysophosphatidic acid or LPA). Third, the enzyme 1-acyl-sn-glycerol-3-phosphate acyltransferase converts LPA into phosphatidic acid (PA or 1,2-diacyl-sn-glycerol 3-phosphate) by esterifying an acyl-group to the sn-2 position of the glycerol backbone. PA is then transferred to the inner mitochondrial membrane to continue cardiolipin synthesis. Fourth, magnesium-dependent phosphatidate cytidylyltransferase catalyzes the conversion of PA into CDP-diacylglycerol. Fifth, CDP-diacylglycerol--glycerol-3-phosphate 3-phosphatidyltransferase synthesizes phosphatidylglycerophosphate (PGP). Sixth, phosphatidylglycerophosphatase and protein-tyrosine phosphatase dephosphorylates PGP to form phosphatidylglycerol (PG). Last, cardiolipin synthase catalyzes the synthesis of cardiolipin by transferring a phosphatidyl group from a second CDP-diacylglycerol to PG. It requires a divalent metal cation cofactor.